EMBL GEMs Micromonospora aurantiaca ATCC 27029: TCA cycle
Organism: Micromonospora aurantiaca ATCC 27029
5 reactions and 6 genes.
The model file names no subsystems; reactions are grouped by the subsystem or pathway that their identifiers have in BiGG, VMH, KEGG or MetaCyc, so a group may be only a fragment of its pathway.

1. FRD5, EC 1.3.99.1
   Fumarate + Menaquinol 6 => Succinate + Menaquinone 6  (cytosol)

2. 2-oxoglutarate synthase (rev) (OOR3r), EC 1.2.7.3
   2-Oxoglutarate + CoA + H+ + Oxidized ferredoxin => CO2 + Succinyl-CoA + Reduced ferredoxin  (cytosol)

3. Pyruvate carboxylase (PC), EC 6.4.1.1
   ATP + Bicarbonate + Pyruvate => ADP + H+ + Oxaloacetate + Phosphate  (cytosol)
   Genes: WP_013284793.1 or WP_013288370.1 or WP_041799157.1 or (WP_013286650.1 and WP_013288370.1)

4. Pyruvate dehydrogenase (dihydrolipoamide dehydrogenase) reversible (PDHcr), EC 1.8.1.4
   NAD+ + Dihydrolipoamide => H+ + NADH + Lipoamide  (cytosol)
   Genes: WP_013283455.1 and WP_013284021.1

5. Oxoglutarate dehydrogenase (lipoamide) (AKGDa), EC 1.2.4.2
   2-Oxoglutarate + H+ + Lipoamide <=> CO2 + S Succinyldihydrolipoamide  (cytosol)